SRR9275238.asm1 (Gibbons-Lab/2021_microbiome_course_data): Methylglyoxal Metabolism
Organism: an organism or community that the file does not name
4 reactions and 7 genes.
The model file names no subsystems; reactions are grouped by the subsystem or pathway that their identifiers have in BiGG, VMH, KEGG or MetaCyc, so a group may be only a fragment of its pathway.

- Dihydroxyacetone phosphate => Methylglyoxal + Phosphate in the cytosol. Methylglyoxal synthase (EC 4.2.3.3), encoded by k141_44_43 (can also be spontaneous).
- H+ + Methylglyoxal + NADPH => Acetol cytosol + NADP+ in the cytosol. Aldose reductase (methylglyoxal) (EC 1.1.1.-), encoded by k141_0_200 or k141_36_38 or k141_45_10 or k141_8_29.
- H+ + Methylglyoxal + NADH => D-Lactaldehyde + NAD+ in the cytosol. D-Lactaldehyde:NAD+ 1-oxidoreductase (EC 1.1.1.78, 1.1.1.79), encoded by k141_36_38 or k141_43_15 or k141_8_29.
- H+ + D-Lactaldehyde + NADH <=> (R)-Propane-1,2-diol + NAD+ in the cytosol. Lacaldehyde reductase (R-propane-1,2-diol forming) (EC 1.1.1.77), encoded by k141_36_38 or k141_5_1.